One subsystem of EMBL GEMs Mycoplasma californicum ST 6, a genome-scale metabolic model of Mycoplasma californicum ST 6: 4 reactions and 1 gene.
The model file names no subsystems; reactions are grouped by the subsystem or pathway that their identifiers have in BiGG, VMH, KEGG or MetaCyc, so a group may be only a fragment of its pathway.

- ATP [cytosol] + H2O [cytosol] + Calcium [extracellular space] => ADP [cytosol] + Calcium [cytosol] + H+ [cytosol] + Phosphate [cytosol]. Calcium transport via ABC system (EC 3.6.3.8), no gene assigned.
- 2 H+ [cytosol] + 0.5 O2 [cytosol] + Ubiquinol-8 [cytosol] => H2O [cytosol] + Ubiquinone-8 [cytosol] + 2 H+ [extracellular space]. Cytochrome oxidase bd (ubiquinol-8: 2 protons), no gene assigned.
- 4 H+ [cytosol] + NADH [cytosol] + Ubiquinone-8 [cytosol] => NAD+ [cytosol] + Ubiquinol-8 [cytosol] + 3 H+ [extracellular space]. NADH dehydrogenase (ubiquinone-8 & 3 protons) (EC 1.6.5.3), no gene assigned.
- H+ + NADPH + Oxidized thioredoxin => NADP+ + Reduced thioredoxin in the cytosol. Thioredoxin reductase (NADPH) (EC 1.8.1.9), encoded by WP_038562352.1.

Subsystem: Oxidative Phosphorylation